Organism: Mus musculus
Category: Metabolic

Summary
A triglyceride (TG, triacylglycerol, TAG, or triacylglyceride) is an ester derived from glycerol and three fatty acids. Triglycerides are the main constituents of body fat in humans and other animals, as well as vegetable fat. They are also present in the blood to enable the bidirectional transference of adipose fat and blood glucose from the liver, and are a major component of human skin oils (Wikipedia). De novo biosynthesis of triglycerides is also known as the phosphatidic acid pathway, and it is mainly associated with the liver and adipose tissue. All membrane-localized enzymes are coloured dark green in the image. First, dihydroxyacetone phosphate (or glycerone phosphate) from glycolysis is used by the cytosolic enzyme glycerol-3-phosphate dehydrogenase [NAD(+)] to synthesize sn-glycerol 3-phosphate. Second, the mitochondrial outer membrane enzyme glycerol-3-phosphate acyltransferase esterifies an acyl-group to the sn-1 position of sn-glycerol 3-phosphate to form 1-acyl-sn-glycerol 3-phosphate (lysophosphatidic acid or LPA). The next three steps are localized to the endoplasmic reticulum membrane. The enzyme 1-acyl-sn-glycerol-3-phosphate acyltransferase converts LPA into phosphatidic acid (1,2-diacyl-sn-glycerol 3-phosphate) by esterifying an acyl-group to the sn-2 position of the glycerol backbone. Next, magnesium-dependent phosphatidate phosphatase catalyzes the conversion of phosphatidic acid into diacylglycerol. Last, the enzyme diacylglycerol O-acyltransferase synthesizes triacylglycerol from diacylglycerol and a fatty acyl-CoA.

Steps
1. NADH + Dihydroxyacetone phosphate + Hydrogen Ion => NAD + Glycerol 3-phosphate; catalyst: Glycerol-3-phosphate dehydrogenase [NAD(+)], cytoplasmic (Gpd1)
2. Decanoyl-CoA + Glycerol 3-phosphate => Coenzyme A + LPA(10:0/0:0); catalyst: Glycerol-3-phosphate acyltransferase 1, mitochondrial (Gpam)
3. Transport: LPA(10:0/0:0) [Mitochondrial Outer Membrane] => LPA(10:0/0:0) [Endoplasmic Reticulum Membrane]
4. Tridecanoyl-CoA + LPA(10:0/0:0) => Coenzyme A + PA(10:0/13:0); catalyst: 1-acyl-sn-glycerol-3-phosphate acyltransferase beta (Agpat2)
5. Water + PA(10:0/13:0) => DG(10:0/13:0/0:0) + Phosphate; catalyst: Phosphatidate phosphatase LPIN1 (Lpin1)
6. DG(10:0/13:0/0:0) + Isooctadecanoyl-CoA => Coenzyme A + TG(10:0/13:0/i-18:0); catalyst: Diacylglycerol O-acyltransferase 1 (Dgat1)

Linked pathways
Glycolysis via Dihydroxyacetone phosphate

Proteins
Diacylglycerol O-acyltransferase 1 (Dgat1, Q9Z2A7); Glycerol-3-phosphate acyltransferase 1, mitochondrial (Gpam, Q61586); Phosphatidate phosphatase LPIN1 (Lpin1, Q91ZP3); 1-acyl-sn-glycerol-3-phosphate acyltransferase beta (Agpat2, Q8K3K7); Glycerol-3-phosphate dehydrogenase [NAD(+)], cytoplasmic (Gpd1, P13707)

Metabolites
Coenzyme A; DG(10:0/13:0/0:0); Decanoyl-CoA; Dihydroxyacetone phosphate; Glycerol 3-phosphate; Hydrogen Ion; Isooctadecanoyl-CoA; LPA(10:0/0:0); NAD; NADH; PA(10:0/13:0); Phosphate; TG(10:0/13:0/i-18:0); Tridecanoyl-CoA; Water

Pathway: De Novo Triacylglycerol Biosynthesis TG(10:0/13:0/i-18:0) (SMP0101285, PW102325)